One subsystem of Model Exported from COBRA Toolbox (emilpaulitz/PCM), a genome-scale metabolic model of an organism or community that the file does not name: 3 reactions and 9 genes.

1. enzyme N6-(dihydrolipoyl)lysine:NAD+ oxidoreductase, EC 1.8.1.4
   Nicotinamide adenine dinucleotide + Enzyme N6-(dihydrolipoyl)lysine <-> Nicotinamide adenine dinucleotide - reduced + H+, proton + Enzyme N6-(lipoyl)lysine  (chloroplast)
   Genes: (lcl_NC_052356.1_prot_XP_038894763.1_1817 or lcl_NC_052356.1_prot_XP_038894765.1_1818) and (lcl_NC_052349.1_prot_XP_038893336.1_1108 or lcl_NC_052360.1_prot_XP_038875846.1_1970) and At2g35370 and lcl_NC_052352.1_prot_XP_038886552.1_516

2. acetyl-CoA:acetyl-CoA C-acetyltransferase, EC 2.3.1.16, 2.3.1.9
   2 [FA0705] CoA 2:0 [Acetyl coenzyme A] + 4 H+, proton <-> Coenzyme A + Acetoacetyl-CoA  (chloroplast)
   Genes: LOC120069354 or lcl_NC_052353.1_prot_XP_038887269.1_1486
   Note: Evidence and GPR from Uniprot or BRENDA

3. 4-trimethylammoniobutanal:NAD+ 1-oxidoreductase;, EC 1.2.1.3, 1.2.1.47
   H2O, water + Nicotinamide adenine dinucleotide + 4-Trimethylammoniobutanal -> Nicotinamide adenine dinucleotide - reduced + H+, proton + 4-Trimethylammoniobutanoate  (chloroplast)
   Genes: lcl_NC_052350.1_prot_XP_038879911.1_392
   Note: Imported from aragem model, gpr from Uniprot

Genes: lcl_NC_052356.1_prot_XP_038894763.1_1817, lcl_NC_052356.1_prot_XP_038894765.1_1818, lcl_NC_052349.1_prot_XP_038893336.1_1108, lcl_NC_052360.1_prot_XP_038875846.1_1970, At2g35370, lcl_NC_052352.1_prot_XP_038886552.1_516, lcl_NC_052350.1_prot_XP_038879911.1_392, LOC120069354, lcl_NC_052353.1_prot_XP_038887269.1_1486

Subsystem: Lysine degradation